PlantCoreMetabolism v1.3.0 (NAMlab/PlantEd): trehalosedegradationII(trehalase)
Organism: an organism or community that the file does not name
6 reactions.

- GLC + ATP => 0.85 PROTON + GLC-6-P + ADP in the cytoplasm. GLUCOKIN-RXN:Glucokinase (EC 2.7.1.2), no gene assigned.
- GLC + ATP => 0.9 PROTON + GLC-6-P + ADP in the plastid. GLUCOKIN-RXN:Glucokinase (EC 2.7.1.2), no gene assigned.
- GLC + ATP => 0.85 PROTON + GLC-6-P + ADP in the cytoplasm. GLUCOKIN-RXN:Glucokinase (EC 2.7.1.2), no gene assigned.
- GLC + ATP => 0.9 PROTON + GLC-6-P + ADP in the plastid. GLUCOKIN-RXN:Glucokinase (EC 2.7.1.2), no gene assigned.
- GLC + ATP => 0.85 PROTON + GLC-6-P + ADP in the cytoplasm. GLUCOKIN-RXN:Glucokinase (EC 2.7.1.2), no gene assigned.
- GLC + ATP => 0.9 PROTON + GLC-6-P + ADP in the plastid. GLUCOKIN-RXN:Glucokinase (EC 2.7.1.2), no gene assigned.